Cofactor and Prosthetic Group Biosynthesis in an organism or community that the file does not name
Subsystem of lane122s000599_bin.1.p (franciscozorrilla/soil_auxo), a genome-scale metabolic model of an organism or community that the file does not name. It holds 57 reactions and 39 genes.
The model file names no subsystems; reactions are grouped by the subsystem or pathway that their identifiers have in BiGG, VMH, KEGG or MetaCyc, so a group may be only a fragment of its pathway.

1. 4-amino-4-deoxychorismate synthase, EC 2.6.1.85
   Chorismate + L-Glutamine => 4-amino-4-deoxychorismate + L-Glutamate  (cytosol)
   Genes: NODE_108_length_4502_cov_2_710960_2

2. 4-aminobenzoate synthase, EC 4.1.3.38
   4-amino-4-deoxychorismate => 4-Aminobenzoate + H+ + Pyruvate  (cytosol)

3. Dihydropteroate synthase, EC 2.5.1.15
   4-Aminobenzoate + 6-hydroxymethyl-dihydropterin pyrophosphate => Dihydropteroate + Diphosphate  (cytosol)
   Genes: NODE_107_length_4507_cov_2_134537_3

4. Dihydrofolate synthase, EC 6.3.2.12, 6.3.2.17
   ATP + Dihydropteroate + L-Glutamate => ADP + 7,8-Dihydrofolate + H+ + Phosphate  (cytosol)

5. Dihydrofolate reductase, EC 1.5.1.3
   7,8-Dihydrofolate + H+ + NADPH <=> NADP+ + 5,6,7,8-Tetrahydrofolate  (cytosol)

6. 1-deoxy-D-xylulose 5-phosphate synthase, EC 2.2.1.7
   Glyceraldehyde 3-phosphate + H+ + Pyruvate => CO2 + 1-deoxy-D-xylulose 5-phosphate  (cytosol)

7. Thiazole phosphate synthesis
   ATP + L-Cysteine + 1-deoxy-D-xylulose 5-phosphate + L-Tyrosine => 4-Hydroxy-benzyl alcohol + 4-Methyl-5-(2-phosphoethyl)-thiazole + L-Alanine + AMP + CO2 + H2O + H+ + Diphosphate  (cytosol)
   Genes: NODE_177_length_2268_cov_2_969420_1

8. Thiamine-phosphate diphosphorylase, EC 2.5.1.3
   2-Methyl-4-amino-5-hydroxymethylpyrimidine diphosphate + 4-Methyl-5-(2-phosphoethyl)-thiazole + H+ => Diphosphate + Thiamin monophosphate  (cytosol)

9. Thiamine-phosphate kinase, EC 2.7.4.16
   ATP + Thiamin monophosphate => ADP + Thiamine diphosphate  (cytosol)
   Genes: NODE_39_length_10443_cov_3_057689_9

10. Glutamyl-tRNA synthetase, EC 6.1.1.17, 6.1.1.24
   ATP + L-Glutamate + TRNA (Glu) => AMP + L-Glutamyl-tRNA(Glu) + Diphosphate  (cytosol)
   Genes: NODE_166_length_2445_cov_3_105574_1 or NODE_205_length_1873_cov_1_710468_1

11. Glutamyl-tRNA reductase, EC 1.2.1.70
   L-Glutamyl-tRNA(Glu) + H+ + NADPH => L-Glutamate 1-semialdehyde + NADP+ + TRNA (Glu)  (cytosol)
   Genes: NODE_25_length_13113_cov_2_169377_7

12. Glutamate-1-semialdehyde aminotransferase, EC 5.4.3.8
   L-Glutamate 1-semialdehyde <=> 5-Amino-4-oxopentanoate  (cytosol)
   Genes: NODE_25_length_13113_cov_2_169377_10 or NODE_57_length_7756_cov_2_911186_2

13. Porphobilinogen synthase, EC 4.2.1.24
   2 5-Amino-4-oxopentanoate => 2 H2O + H+ + Porphobilinogen  (cytosol)
   Genes: NODE_25_length_13113_cov_2_169377_8 or NODE_38_length_10483_cov_2_837498_7

14. Hydroxymethylbilane synthase, EC 2.5.1.61, 4.3.1.8
   H2O + 4 Porphobilinogen => Hydroxymethylbilane + 4 Ammonium  (cytosol)
   Genes: NODE_25_length_13113_cov_2_169377_11

15. Uroporphyrinogen-III synthase, EC 4.2.1.75
   Hydroxymethylbilane => H2O + Uroporphyrinogen III  (cytosol)
   Genes: NODE_25_length_13113_cov_2_169377_13

16. Uroporphyrinogen methyltransferase, EC 2.1.1.107
   2 S-Adenosyl-L-methionine + Uroporphyrinogen III => 2 S-Adenosyl-L-homocysteine + Dihydrosirohydrochlorin + H+  (cytosol)
   Genes: NODE_25_length_13113_cov_2_169377_12 or NODE_25_length_13113_cov_2_169377_13

17. Sirohydrochlorin dehydrogenase (NAD), EC 1.3.1.76
   Dihydrosirohydrochlorin + NAD+ => H+ + NADH + Sirohydrochlorin  (cytosol)
   Genes: NODE_25_length_13113_cov_2_169377_12 or NODE_25_length_13113_cov_2_169377_6

18. Sirohydrochlorin ferrochelatase, EC 4.99.1.4
   Fe2+ + Sirohydrochlorin => 3 H+ + Siroheme  (cytosol)
   Genes: NODE_25_length_13113_cov_2_169377_12 or NODE_25_length_13113_cov_2_169377_6

19. S-adenosylmethione:2-demthylmenaquinole methyltransferase (menaquinone 8), EC 2.1.1.163
   2-Demethylmenaquinol 8 + S-Adenosyl-L-methionine => S-Adenosyl-L-homocysteine + H+ + Menaquinol 8  (cytosol)
   Genes: NODE_10_length_17291_cov_2_601022_16 or NODE_116_length_3902_cov_1_918693_3 or NODE_59_length_7601_cov_2_845295_1

20. Chorismate pyruvate lyase, EC 4.1.3.40
   Chorismate => 4-Hydroxybenzoate + Pyruvate  (cytosol)

21. Hydroxybenzoate octaprenyltransferase, EC 2.5.1.39
   4-Hydroxybenzoate + All-trans-Octaprenyl diphosphate => 3-Octaprenyl-4-hydroxybenzoate + Diphosphate  (cytosol)

22. Octaprenyl-hydroxybenzoate decarboxylase, EC 4.1.1.98
   3-Octaprenyl-4-hydroxybenzoate + H+ => 2-Octaprenylphenol + CO2  (cytosol)
   Genes: NODE_49_length_8471_cov_2_319157_4 or NODE_69_length_6798_cov_2_707930_3 or (NODE_49_length_8471_cov_2_319157_4 and NODE_69_length_6798_cov_2_707930_3)

23. 2-Octaprenylphenol hydroxylase
   2-Octaprenylphenol + 0.5 O2 => 2-Octaprenyl-6-hydroxyphenol  (cytosol)
   Genes: NODE_121_length_3780_cov_2_234945_3

24. Dihydroneopterin aldolase reversible, EC 4.1.2.25
   Dihydroneopterin <=> 6-hydroxymethyl dihydropterin + Glycolaldehyde  (cytosol)
   Genes: NODE_157_length_2727_cov_1_256226_3

25. 6-hydroxymethyl-dihydropterin pyrophosphokinase, EC 2.7.6.3
   6-hydroxymethyl dihydropterin + ATP => 6-hydroxymethyl-dihydropterin pyrophosphate + AMP + H+  (cytosol)

26. Glutathione oxidoreductase, EC 1.8.1.7
   Oxidized glutathione + H+ + NADPH <=> 2 Reduced glutathione + NADP+  (cytosol)

27. GTP cyclohydrolase I, EC 3.5.4.16
   GTP + H2O => 2-Amino-4-hydroxy-6-(erythro-1,2,3-trihydroxypropyl)dihydropteridine triphosphate + Formate + H+  (cytosol)

28. GTP diphosphokinase, EC 2.7.6.5
   ATP + GTP => AMP + Guanosine 3'-diphosphate 5'-triphosphate + H+  (cytosol)
   Genes: NODE_56_length_7772_cov_2_668096_6

29. Guanosine 3'-diphosphate 5'-triphosphate 3'-diphosphatase, EC 3.1.7.2
   Guanosine 3'-diphosphate 5'-triphosphate + H2O => GTP + Diphosphate  (cytosol)

30. Hydroxymethylpyrimidine kinase (ATP), EC 2.7.1.49
   4-Amino-5-hydroxymethyl-2-methylpyrimidine + ATP => 4-Amino-2-methyl-5-phosphomethylpyrimidine + ADP + H+  (cytosol)
   Genes: NODE_71_length_6745_cov_1_978104_6

31. Phosphomethylpyrimidine kinase, EC 2.7.4.7
   4-Amino-2-methyl-5-phosphomethylpyrimidine + ATP => 2-Methyl-4-amino-5-hydroxymethylpyrimidine diphosphate + ADP  (cytosol)
   Genes: NODE_71_length_6745_cov_1_978104_6

32. Isopentenyl-diphosphate D-isomerase, EC 5.3.3.2
   Isopentenyl diphosphate <=> Dimethylallyl diphosphate  (cytosol)

33. Dimethylallyltranstransferase, EC 2.5.1.1
   Dimethylallyl diphosphate + Isopentenyl diphosphate => Geranyl diphosphate + Diphosphate  (cytosol)
   Genes: NODE_166_length_2445_cov_3_105574_2

34. Geranyltranstransferase, EC 2.5.1.10
   Geranyl diphosphate + Isopentenyl diphosphate => Farnesyl diphosphate + Diphosphate  (cytosol)
   Genes: NODE_166_length_2445_cov_3_105574_2

35. Octaprenyl pyrophosphate synthase, EC 2.5.1.90
   Farnesyl diphosphate + 5 Isopentenyl diphosphate => All-trans-Octaprenyl diphosphate + 5 Diphosphate  (cytosol)

36. 1,4-dihydroxy-2-naphthoate octaprenyltransferase
   1,4-Dihydroxy-2-naphthoate + All-trans-Octaprenyl diphosphate => 2-Demethylmenaquinone 8 + CO2 + H+ + Diphosphate  (cytosol)

37. S-adenosylmethione:2-demethylmenaquinone methyltransferase
   2-Demethylmenaquinone 8 + S-Adenosyl-L-methionine => S-Adenosyl-L-homocysteine + H+ + Menaquinone 8  (cytosol)
   Genes: NODE_10_length_17291_cov_2_601022_16

38. Undecaprenyl diphosphate synthase, EC 2.5.1.31
   Farnesyl diphosphate + 8 Isopentenyl diphosphate + H+ => 8 Diphosphate + Undecaprenyl diphosphate  (cytosol)

39. 3-methyl-2-oxobutanoate hydroxymethyltransferase, EC 2.1.2.11
   3-Methyl-2-oxobutanoate + H2O + 5,10-Methylenetetrahydrofolate => 2-Dehydropantoate + 5,6,7,8-Tetrahydrofolate  (cytosol)
   Genes: NODE_4_length_21604_cov_2_427370_24

40. 2-dehydropantoate 2-reductase, EC 1.1.1.169
   2-Dehydropantoate + H+ + NADPH => NADP+ + (R)-Pantoate  (cytosol)
   Genes: NODE_28_length_11788_cov_2_587482_1

41. Pantothenate synthase, EC 6.3.2.1
   Beta-Alanine + ATP + (R)-Pantoate => AMP + H+ + (R)-Pantothenate + Diphosphate  (cytosol)
   Genes: NODE_4_length_21604_cov_2_427370_23

42. Pantothenate kinase, EC 2.7.1.33
   ATP + (R)-Pantothenate => D-4'-Phosphopantothenate + ADP + H+  (cytosol)
   Genes: NODE_4_length_21604_cov_2_427370_22

43. Phosphopantothenate-cysteine ligase, EC 6.3.2.5
   D-4'-Phosphopantothenate + CTP + L-Cysteine => N-((R)-4-Phosphopantothenoyl)-L-cysteine + CMP + H+ + Diphosphate  (cytosol)
   Genes: NODE_4_length_21604_cov_2_427370_25

44. Phosphopantothenoylcysteine decarboxylase, EC 4.1.1.36
   N-((R)-4-Phosphopantothenoyl)-L-cysteine + H+ => CO2 + Pantetheine 4'-phosphate  (cytosol)
   Genes: NODE_4_length_21604_cov_2_427370_25

45. Pantetheine-phosphate adenylyltransferase, EC 2.7.7.3
   ATP + H+ + Pantetheine 4'-phosphate => Dephospho-CoA + Diphosphate  (cytosol)
   Genes: NODE_122_length_3754_cov_2_481643_2

46. Dephospho-CoA kinase, EC 2.7.1.24
   ATP + Dephospho-CoA => ADP + CoA + H+  (cytosol)
   Genes: NODE_33_length_11061_cov_2_988620_2

47. NAD kinase, EC 2.7.1.23
   ATP + NAD+ => ADP + H+ + NADP+  (cytosol)
   Genes: NODE_1_length_29529_cov_2_542136_5

48. NAD nucleosidase, EC 3.2.2.5, 3.2.2.6, 3.5.1.-
   H2O + NAD+ => ADPribose + H+ + Nicotinamide  (cytosol)

49. NAD synthase (nh3), EC 6.3.1.5, 6.3.5.1
   ATP + Deamino-NAD+ + Ammonium => AMP + H+ + NAD+ + Diphosphate  (cytosol)
   Genes: NODE_22_length_13889_cov_2_318636_17

50. Naphthoate synthase, EC 4.1.3.36
   O-Succinylbenzoyl-CoA => CoA + 1,4-Dihydroxy-2-naphthoate  (cytosol)

51. Quinolinate synthase, EC 2.5.1.72
   Dihydroxyacetone phosphate + Iminoaspartate => 2 H2O + Phosphate + Quinolinate  (cytosol)
   Genes: NODE_26_length_12455_cov_3_265633_16

52. Nicotinate-nucleotide diphosphorylase (carboxylating), EC 2.4.2.19
   2 H+ + 5-Phospho-alpha-D-ribose 1-diphosphate + Quinolinate => CO2 + Nicotinate D-ribonucleotide + Diphosphate  (cytosol)
   Genes: NODE_26_length_12455_cov_3_265633_15

53. Riboflavin kinase, EC 2.7.1.26
   ATP + Riboflavin C17H20N4O6 => ADP + FMN C17H19N4O9P + H+  (cytosol)

54. Ribosylnicotinamide kinase, EC 2.7.1.22
   ATP + N Ribosylnicotinamide => ADP + H+ + NMN  (cytosol)

55. Nicotinamide-nucleotide adenylyltransferase, EC 2.7.7.1, 2.7.7.18
   ATP + H+ + NMN => NAD+ + Diphosphate  (cytosol)
   Genes: NODE_27_length_12191_cov_2_527324_6

56. L threonine phosphate decarboxylase, EC 4.1.1.81
   H+ + L-Threonine O-3-phosphate => D-1-Aminopropan-2-ol O-phosphate + CO2  (cytosol)
   Genes: NODE_88_length_5592_cov_2_244243_9

57. Thiamine kinase, EC 2.7.1.89
   ATP + Thiamin => ADP + H+ + Thiamin monophosphate  (cytosol)
   Genes: NODE_133_length_3460_cov_1_717411_5